Histidine metabolism in an organism or community that the file does not name
Subsystem of AA6 (Toepfer-Lab/C7-maize-syncom), a genome-scale metabolic model of an organism or community that the file does not name. It holds 16 reactions and 21 genes.
The model file names no subsystems; reactions are grouped by the subsystem or pathway that their identifiers have in BiGG, VMH, KEGG or MetaCyc, so a group may be only a fragment of its pathway.

reaction | equation | compartment | EC | gene rule | PMID
ASLP | L-Aspartate + CO2 + Ammonium <-> N-Carbamoyl-L-aspartate + H2O + 2 H+ | cytosol | - | WP_079218998.1 | -
Phosphoribosylpyrophosphate synthetase | ATP + Alpha-D-Ribose 5-phosphate <-> AMP + H+ + 5-Phospho-alpha-D-ribose 1-diphosphate | cytosol | 2.7.6.1 | WP_079218223.1 | -
ATP phosphoribosyltransferase | ATP + 5-Phospho-alpha-D-ribose 1-diphosphate -> Diphosphate + 1-(5-Phosphoribosyl)-ATP | cytosol | 2.4.2.17 | WP_079218096.1 or (WP_079214508.1 and WP_079218096.1) | -
Phosphoribosyl-ATP pyrophosphatase | H2O + 1-(5-Phosphoribosyl)-ATP -> H+ + Diphosphate + 1-(5-Phosphoribosyl)-AMP | cytosol | 3.6.1.31 | WP_079218104.1 or WP_079218105.1 | -
Phosphoribosyl-AMP cyclohydrolase | H2O + 1-(5-Phosphoribosyl)-AMP -> 1-(5-Phosphoribosyl)-5-[(5-phosphoribosylamino)methylideneamino]imidazole-4-carboxamide | cytosol | 3.5.4.19 | WP_079218104.1 | -
1-(5-phosphoribosyl)-5-[(5-phosphoribosylamino)methylideneamino)imidazole-4-carboxamide isomerase | 1-(5-Phosphoribosyl)-5-[(5-phosphoribosylamino)methylideneamino]imidazole-4-carboxamide <-> 5-[(5-phospho-1-deoxyribulos-1-ylamino)methylideneamino]-1-(5-phosphoribosyl)imidazole-4-carboxamide | cytosol | 5.3.1.16 | WP_079218102.1 | -
Imidazole-glycerol-3-phosphate synthase | L-Glutamine + 5-[(5-phospho-1-deoxyribulos-1-ylamino)methylideneamino]-1-(5-phosphoribosyl)imidazole-4-carboxamide -> 5-Amino-1-(5-Phospho-D-ribosyl)imidazole-4-carboxamide + D-erythro-1-(Imidazol-4-yl)glycerol 3-phosphate + L-Glutamate + H+ | cytosol | 2.4.2.-, 4.1.3.- | WP_079216967.1 or WP_079216968.1 or WP_079218101.1 or WP_079218103.1 or (WP_079218101.1 and WP_079218103.1) | -
Imidazoleglycerol-phosphate dehydratase | D-erythro-1-(Imidazol-4-yl)glycerol 3-phosphate -> H2O + 3-(Imidazol-4-yl)-2-oxopropyl phosphate | cytosol | 4.2.1.19 | WP_079218100.1 | -
Histidinol-phosphate transaminase | L-Glutamate + 3-(Imidazol-4-yl)-2-oxopropyl phosphate -> 2-Oxoglutarate + L-Histidinol phosphate | cytosol | 2.6.1.9 | WP_079217541.1 or WP_079218099.1 | -
Histidinol-phosphatase | H2O + L-Histidinol phosphate -> L-Histidinol + Phosphate | cytosol | 3.1.3.15 | WP_079216698.1 | -
Histidinol dehydrogenase, cytosol | H2O + L-Histidinol + 2 NAD+ -> 3 H+ + L-Histidine + 2 NADH | cytosol | 1.1.1.23 | WP_079218097.1 | -
Histidase r | L-Histidine -> Ammonium + Urocanate | cytosol | 4.3.1.3 | WP_079215901.1 or WP_079219002.1 | -
Urocanase | H2O + Urocanate -> 4-Imidazolone-5-propanoate | cytosol | 4.2.1.49 | - | -
Imidazolonepropionase | 4-Imidazolone-5-propanoate + H2O -> N-Formimidoyl-L-glutamate | cytosol | 3.5.2.7 | WP_079217207.1 | -
N formimino L glutamate inimohydrolase | N-Formimidoyl-L-glutamate + H2O -> N-Formyl-L-glutamate + Ammonium | cytosol | - | WP_079215002.1 | -
N Formyl L glutamate amidohydrolase | H2O + N-Formyl-L-glutamate -> Formate + L-Glutamate | cytosol | - | WP_079215001.1 | -

Genes: WP_079218998.1, WP_079218096.1, WP_079214508.1, WP_079215002.1, WP_079218097.1, WP_079215901.1, WP_079219002.1, WP_079216698.1, WP_079217541.1, WP_079218099.1, WP_079216967.1, WP_079216968.1, WP_079218101.1, WP_079218103.1, WP_079218100.1, WP_079217207.1, WP_079215001.1, WP_079218104.1, WP_079218105.1, WP_079218102.1, WP_079218223.1